Lactobacillus_reuteri_MM2_3_ (opencobra/cobratoolbox): Ubiquinone and other terpenoid-quinone biosynthesis
Organism: Limosilactobacillus reuteri MM2-3
7 reactions and 5 genes.

reaction | equation | compartment | EC | gene rule | PMID
S-adenosylmethione:2-demthylmenaquinone methyltransferase (menaquinone 8) | 2-Demethylmenaquinone 8 + S-Adenosyl-L-methionine ⇌ H+ + S-Adenosyl-L-homocysteine + Menaquinone 8 | cytosol | - | 585517.3.peg.1503 | -
2-heptaprenyl-1,4-naphthoquinone methyltransferase (EC 2.1.1.163) | S-Adenosyl-L-methionine + Demethylphylloquinone ⇌ H+ + S-Adenosyl-L-homocysteine + phylloquinone | cytosol | - | 585517.3.peg.1503 or 585517.3.peg.1503 | -
R04987 | H+ + NADPH + O2 + 2-Octaprenylphenol → H2O + NADP+ + 2-Octaprenyl-6-hydroxyphenol | cytosol | - | 585517.3.peg.863 | -
o-succinylbenzoate-CoA ligase | CoA + ATP + o-Succinylbenzoate → AMP + Diphosphate + O-Succinylbenzoyl-CoA | cytosol | 6.2.1.26 | 585517.3.peg.801 | -
naphthoate synthase | O-Succinylbenzoyl-CoA → CoA + 1,4-Dihydroxy-2-naphthoate | cytosol | 4.1.3.36 | 585517.3.peg.800 | -
1,4-dihydroxy-2-naphthoate octaprenyltransferase (EC 2.5.1.74) | 1,4-Dihydroxy-2-naphthoate + Phytyl diphosphate ⇌ H+ + CO2 + Diphosphate + Demethylphylloquinone | cytosol | - | 585517.3.peg.1506 | -
1,4-dihydroxy-2-naphthoate octaprenyltransferase | H+ + 1,4-Dihydroxy-2-naphthoate + all-trans-Octaprenyl diphosphate → CO2 + Diphosphate + 2-Demethylmenaquinol 8 | cytosol | 2.5.1.74 | 585517.3.peg.1506 | -

Genes: 585517.3.peg.1503, 585517.3.peg.1506, 585517.3.peg.863, 585517.3.peg.800, 585517.3.peg.801